AGORA2 Streptococcus agalactiae 2603V R: Nucleotide salvage pathway
Organism: Streptococcus agalactiae 2603V R
4 reactions and 7 genes.

1. Adenine Phosphoribosyltransferase (ADPT), EC 2.4.2.7, 2.4.2.8
   Adenine + 5-Phospho-alpha-D-ribose 1-diphosphate => AMP + Diphosphate  (cytosol)
   Genes: NP_688214.1 or SAG1205

2. Guanine Phosphoribosyltransferase (GUAPRT), EC 2.4.2.22, 2.4.2.7, 2.4.2.8
   Guanine + 5-Phospho-alpha-D-ribose 1-diphosphate => GMP + Diphosphate  (cytosol)
   Genes: SAG0015 or NP_687051.1

3. Hypoxanthine Phosphoribosyltransferase (Hypoxanthine) (HXPRT), EC 2.4.2.8
   Hypoxanthine + 5-Phospho-alpha-D-ribose 1-diphosphate => IMP + Diphosphate  (cytosol)
   Genes: NP_687051.1 or SAG0015

4. uracil phosphoribosyltransferase (UPPRT), EC 2.4.2.9
   5-Phospho-alpha-D-ribose 1-diphosphate + uracil => Diphosphate + UMP  (cytosol)
   Genes: (NP_688577.1 or SAG1586 or SAG1364) and SAG1364